Path2Models BMID000000141117: Biotin metabolism
Organism: Xanthomonas campestris pv. campestris (strain B100)
16 reactions and 20 genes.
The model assigns no subsystems; reactions are grouped by the KEGG pathway of their KEGG reaction, so a group may be only a fragment of its pathway. Arrows are two-way because the pipeline did not curate directions.

- H(+) + AMP + Holo-[carboxylase] <-> biotinyl-5'-AMP + Apo-[carboxylase] in the intracellular. Biotinyl-5'-AMP:apo-[carboxylase] ligase (AMP-forming) (EC 6.3.4.10, 6.3.4.11, 6.3.4.15, 6.3.4.9), encoded by xccb100_4124.
- H(+) + ATP + biotin <-> diphosphate(3-) + biotinyl-5'-AMP in the intracellular. biotin:CoA ligase (AMP-forming) (EC 6.2.1.11, 6.3.4.10, 6.3.4.11, 6.3.4.15, 6.3.4.9), encoded by xccb100_4124.
- diphosphate(3-) + AMP + pimeloyl-CoA(5-) <-> CoA + pimelate(2-) + ATP in the intracellular. 6-Carboxyhyxanoate:CoA ligase (AMP-forming) (EC 6.2.1.14), encoded by MetaCyc_GHW4_418_MONOMER.
- 3 H(+) + dethiobiotin(1-) + ADP + phosphate <-> 7,8-diaminononanoate cation + CO(2) + ATP in the intracellular. 7,8-Diaminononanoate:carbon-dioxide cyclo-ligase (EC 6.3.3.3), encoded by xccb100_3763 or MetaCyc_GHW4_3849_MONOMER.
- H(+) + L-alanine zwitterion + pimeloyl-CoA(5-) <-> 8-amino-7-oxononanoic acid zwitterion + CoA + CO(2) in the intracellular. 6-Carboxyhexanoyl-CoA:L-alanine C-carboxyhexanoyltransferase (decarboxylating) (EC 2.3.1.47), encoded by xccb100_0415 or MetaCyc_GHW4_418_MONOMER.
- 8-amino-7-oxononanoic acid zwitterion + S-adenosyl-L-methionine <-> 7,8-diaminononanoate cation + S-adenosyl-4-methylthio-2-oxobutanoate in the intracellular. S-Adenosyl-L-methionine:8-amino-7-oxononanoate aminotransferase (EC 2.6.1.62), encoded by xccb100_1269 or MetaCyc_GHW4_1295_MONOMER or MetaCyc_GHW4_1861_MONOMER.
- 8-amino-7-oxononanoic acid zwitterion + CO(2) + holo-[acyl-carrier protein] <-> Pimelyl-[acyl-carrier protein] + L-alanine zwitterion in the intracellular. RXN-11484.c (EC 2.3.1.47), encoded by xccb100_0415.
- Pimelyl-[acyl-carrier protein] + methanol <-> Pimelyl-[acyl-carrier protein] methyl ester + H2O in the intracellular. pimelyl-[acyl-carrier protein] methyl ester hydrolase (EC 3.1.1.85), encoded by xccb100_0413.
- CO(2) + holo-[acyl-carrier protein] + 3-Ketopimeloyl-[acp] methyl ester <-> carboxyacetyl-[acyl-carrier protein] + Glutaryl-[acp] methyl ester in the intracellular. glutaryl-[acp]-methyl-ester:malonyl-[acyl-carrier protein] C-acyltransferase (decarboxylating) (EC 2.3.1.179, 2.3.1.41), encoded by xccb100_3769 or xccb100_4190 or xccb100_3338.
- H(+) + S-adenosyl-L-homocysteine + Malonyl-[acp] methyl ester <-> S-adenosyl-L-methionine + carboxyacetyl-[acyl-carrier protein] in the intracellular. S-adenosyl-L-methionine:malonyl-CoA O-methyltransferase (EC 2.1.1.197), encoded by xccb100_0410 or xccb100_2581.
- 2 H(+) + dethiobiotin(1-) + 2 S-adenosyl-L-methionine + 2 e(-) + a sulfur acceptor <-> biotin + 2 5'-deoxyadenosine + 2 L-methionine zwitterion in the intracellular. dethiobiotin:sulfur sulfurtransferase (EC 2.8.1.6), encoded by xccb100_0416.
- CO(2) + holo-[acyl-carrier protein] + 3-Ketoglutaryl-[acp] methyl ester <-> carboxyacetyl-[acyl-carrier protein] + Malonyl-[acp] methyl ester in the intracellular. malonyl-[acyl-carrier protein]-methyl-ester:malonyl-[acyl-carrier protein] C-acyltransferase (EC 2.3.1.179, 2.3.1.41), encoded by xccb100_3769 or xccb100_4190 or xccb100_3338.
- H(+) + NADPH + 3-Ketoglutaryl-[acp] methyl ester <-> NADP(+) + 3-Hydroxyglutaryl-[acp] methyl ester in the intracellular. 3-hydroxyglutaryl-[acp]-methyl-ester:NADP+ oxidoreductase (EC 1.1.1.100), encoded by xccb100_0411 or xccb100_0448 or xccb100_3340 or xccb100_4196.
- H2O + Enoylglutaryl-[acp] methyl ester <-> 3-Hydroxyglutaryl-[acp] methyl ester in the intracellular. 3-hydroxyglutaryl-[acp]-methyl-ester hydro-lyase (EC 4.2.1.59), encoded by xccb100_2934.
- H(+) + NADPH + 3-Ketopimeloyl-[acp] methyl ester <-> NADP(+) + 3-Hydroxypimeloyl-[acp] methyl ester in the intracellular. 3-hydroxypimeloyl-[acp]-methyl-ester:NADP+ oxidoreductase (EC 1.1.1.100), encoded by xccb100_0411 or xccb100_0448 or xccb100_3340 or xccb100_4196.
- H2O + Enoylpimeloyl-[acp] methyl ester <-> 3-Hydroxypimeloyl-[acp] methyl ester in the intracellular. 3-hydroxypimeloyl-[acp]-methyl-ester hydro-lyase (EC 4.2.1.59), encoded by xccb100_2934.

Genes: xccb100_4124, xccb100_0416, xccb100_3763, MetaCyc_GHW4_3849_MONOMER, xccb100_1269, MetaCyc_GHW4_1295_MONOMER, MetaCyc_GHW4_1861_MONOMER, xccb100_0415, MetaCyc_GHW4_418_MONOMER, xccb100_0413, xccb100_0410, xccb100_2581, xccb100_0411, xccb100_0448, xccb100_3340, xccb100_4196, xccb100_2934, xccb100_3769, xccb100_4190, xccb100_3338